One subsystem of BiGGr 562_19131, a genome-scale metabolic model of Escherichia coli (genome 562.19131): 54 reactions and 40 genes.
The model file names no subsystems; reactions are grouped by the subsystem or pathway that their identifiers have in BiGG, VMH, KEGG or MetaCyc, so a group may be only a fragment of its pathway.

reaction | equation | compartment | EC | gene rule | PMID
phosphoglucosamine mutase | alpha-D-glucosamine 1-phosphate(1-) ⇌ alpha-D-glucosamine 6-phosphate(1-) | cytosol | 5.4.2.10 | OLBINIAE_00570 | -
glutamate racemase | D-glutamate(1-) ⇌ L-glutamate(1-) | cytosol | 5.1.1.3 | OLBINIAE_04815 | -
glucosamine-1-phosphate N-acetyltransferase | acetyl-CoA(4-) + alpha-D-glucosamine 1-phosphate(1-) → N-acetyl-alpha-D-glucosamine 1-phosphate(2-) + coenzyme A(4-) + hydron | cytosol | 2.3.1.157, 2.3.1.4 | OLBINIAE_05054 | -
UDP-N-acetylglucosamine diphosphorylase | N-acetyl-alpha-D-glucosamine 1-phosphate(2-) + hydron + UTP(4-) → diphosphate(3-) + UDP-N-acetyl-alpha-D-glucosamine(2-) | cytosol | 2.7.7.23 | OLBINIAE_05054 | -
UDP-N-acetylglucosamine 2-epimerase | UDP-N-acetyl-alpha-D-glucosamine(2-) ⇌ UDP-N-acetyl-alpha-D-mannosamine(2-) | cytosol | 5.1.3.14 | OLBINIAE_05002 | -
UDP-N-acetyl-D-mannosamine oxidoreductase | H2O + 2 NAD(1-) + UDP-N-acetyl-alpha-D-mannosamine(2-) → 3 hydron + 2 NADH(2-) + UDP-N-acetyl-alpha-D-mannosaminouronate(3-) | cytosol | 1.1.1.336 | OLBINIAE_05001 | -
GDP-4-oxo-L-fucose reductase | GDP-4-dehydro-6-deoxy-alpha-D-mannose(2-) + hydron + NADPH(4-) → GDP-beta-L-fucose(2-) + NADP(3-) | cytosol | 1.1.1.271 | OLBINIAE_01875 | -
glucose-1-phosphate thymidylyltransferase | dTTP(4-) + D-glucopyranose 1-phosphate(2-) + hydron → dTDP-alpha-D-glucose(2-) + diphosphate(3-) | cytosol | 2.7.7.24 | OLBINIAE_00792 or OLBINIAE_04999 | -
dTDPglucose 4,6-dehydratase | dTDP-alpha-D-glucose(2-) → dTDP-4-dehydro-6-deoxy-alpha-D-glucose(2-) + H2O | cytosol | 4.2.1.46 | OLBINIAE_05000 or OLBINIAE_00790 or OLBINIAE_00785 | -
dTDP-4-dehydrorhamnose 3,5-epimerase | dTDP-4-dehydro-6-deoxy-alpha-D-glucose(2-) → dTDP-4-dehydro-beta-L-rhamnose(2-) | cytosol | 5.1.3.13 | GAP | -
dTDP-4-dehydrorhamnose reductase | dTDP-4-dehydro-beta-L-rhamnose(2-) + hydron + NADPH(4-) → dTDP-6-deoxy-beta-L-mannose(2-) + NADP(3-) | cytosol | 1.1.1.133 | GAP | -
UDP-N-acetylenolpyruvoylglucosamine reductase | hydron + NADPH(4-) + UDP-N-acetyl-3-O-(1-carboxylatovinyl)-alpha-D-glucosamine(3-) → NADP(3-) + UDP-N-acetyl-alpha-D-muramate(3-) | cytosol | 1.3.1.98 | OLBINIAE_04810 | -
UDP-N-acetylmuramoyl-L-alanine synthetase | L-alanine + ATP(4-) + UDP-N-acetyl-alpha-D-muramate(3-) → ADP(3-) + hydron + phosphate + UDP-N-acetylmuramoyl-L-alaninate(3-) | cytosol | 6.3.2.8 | OLBINIAE_04101 | -
D-alanine-D-alanine ligase (reversible) | 2 D-alanine + ATP(4-) ⇌ ADP(3-) + D-alanyl-D-alanine zwitterion + hydron + phosphate | cytosol | 6.3.2.4 | OLBINIAE_03776 or OLBINIAE_04100 | -
UDP-N-acetylmuramoyl-L-alanyl-D-glutamyl-meso-2,6-diaminopimeloyl-D-alanyl-D-alanine synthetase | D-alanyl-D-alanine zwitterion + ATP(4-) + UDP-N-acetyl-alpha-D-muramoyl-L-alanyl-D-gamma-glutamyl-meso-2,6-diaminoheptanedioate(4-) → ADP(3-) + hydron + phosphate + UDP-N-acetylmuramoyl-L-alanyl-gamma-D-glutamyl-meso-2,6-diaminopimeloyl-D-alanyl-D-alaninate(4-) | cytosol | 6.3.2.10 | OLBINIAE_04106 | -
UTP-glucose-1-phosphate uridylyltransferase (irreversible) | D-glucopyranose 1-phosphate(2-) + hydron + UTP(4-) → diphosphate(3-) + UDP-alpha-D-glucose(2-) | cytosol | 2.7.7.64, 2.7.7.9 | OLBINIAE_01885 | -
UDPglucose 6-dehydrogenase | H2O + 2 NAD(1-) + UDP-alpha-D-glucose(2-) → 3 hydron + 2 NADH(2-) + UDP-alpha-D-glucuronate(3-) | cytosol | 1.1.1.22 | OLBINIAE_00786 | -
mannose-1-phosphate guanylyltransferase (GDP) | GDP(3-) + hydron + alpha-D-mannose 1-phosphate(2-) → GDP-alpha-D-mannose(2-) + phosphate | cytosol | 2.7.7.22 | OLBINIAE_01888 | -
GDP-mannose mannosyl hydrolase | GDP-alpha-D-mannose(2-) + H2O → GDP(3-) + hydron + D-mannopyranose | cytosol | - | OLBINIAE_01876 | -
GDP-mannose phyrophosphatase | GDP-alpha-D-mannose(2-) + H2O → guanosine 5'-monophosphate(2-) + 2 hydron + alpha-D-mannose 1-phosphate(2-) | cytosol | 3.6.1.-, 3.6.1.21 | OLBINIAE_01415 | -
undecaprenyl-phosphate glucose phosphotransferase | ditrans,polycis-undecaprenyl phosphate(2-) + UDP-alpha-D-glucose(2-) ⇌ alpha-D-glucosyl ditrans,polycis-undecaprenyl diphosphate(2-) + uridine 5'-monophosphate(2-) | cytosol | - | OLBINIAE_01880 | -
phospho-N-acetylmuramoyl-pentapeptide-transferase (meso-2,6-diaminopimelate) | ditrans,polycis-undecaprenyl phosphate(2-) + UDP-N-acetylmuramoyl-L-alanyl-gamma-D-glutamyl-meso-2,6-diaminopimeloyl-D-alanyl-D-alaninate(4-) → undecaprenyldiphospho-N-acetylmuramoyl-L-alanyl-D-gamma-glutamyl-meso-2,6-diaminopimeloyl-D-alanyl-D-alanine(4-) + uridine 5'-monophosphate(2-) | cytosol | 2.7.8.13 | OLBINIAE_04105 | -
UDP-N-acetylglucosamine-N-acetylmuramyl-(pentapeptide)pyrophosphoryl-undecaprenol N-acetylglucosamine transferase | UDP-N-acetyl-alpha-D-glucosamine(2-) + undecaprenyldiphospho-N-acetylmuramoyl-L-alanyl-D-gamma-glutamyl-meso-2,6-diaminopimeloyl-D-alanyl-D-alanine(4-) → hydron + undecaprenyldiphospho-N-acetyl-(N-acetylglucosaminyl)muramoyl-L-alanyl-D-gamma-glutamyl-meso-2,6-diaminopimeloyl-D-alanyl-D-alanine(4-) + UDP(3-) | cytosol | 2.4.1.227 | OLBINIAE_04102 | -
UDP-N-acetylmuramoyl-L-alanyl-D-glutamate synthetase | ATP(4-) + D-glutamate(1-) + UDP-N-acetylmuramoyl-L-alaninate(3-) → ADP(3-) + hydron + phosphate + UDP-N-acetyl-alpha-D-muramoyl-L-alanyl-D-glutamate(4-) | cytosol | 6.3.2.9 | OLBINIAE_04104 | -
UDP-N-acetylmuramoyl-L-alanyl-D-glutamyl-meso-2,6-diaminopimelate synthetase | meso-2,6-diaminopimelic acid dizwitterion + ATP(4-) + UDP-N-acetyl-alpha-D-muramoyl-L-alanyl-D-glutamate(4-) → ADP(3-) + hydron + phosphate + UDP-N-acetyl-alpha-D-muramoyl-L-alanyl-D-gamma-glutamyl-meso-2,6-diaminoheptanedioate(4-) | cytosol | 6.3.2.13 | OLBINIAE_04107 | -
UDP-N-acetyl-D-mannosaminuronic acid transferase | UDP-N-acetyl-alpha-D-mannosaminouronate(3-) + N-acetyl-alpha-D-glucosaminyl-1-diphospho-ditrans,polycis-undecaprenol(2-) → hydron + UDP(3-) + beta-D-ManNAcA-(1->4)-alpha-D-GlcNAc-1-diphospho-ditrans,polycis-undecaprenol(3-) | cytosol | 2.4.1.180 | OLBINIAE_04993 | -
UDP-N-acetylglucosamine:undecaprenylphosphate N-acetylglucosamine -1-phosphate transferase | UDP-N-acetyl-alpha-D-glucosamine(2-) + ditrans,polycis-undecaprenyl phosphate(2-) → uridine 5'-monophosphate(2-) + N-acetyl-alpha-D-glucosaminyl-1-diphospho-ditrans,polycis-undecaprenol(2-) | cytosol | - | OLBINIAE_05004 | -
fatty-acid-CoA ligase (hexadecanoate transport via vectoral Co-A coupling) | ATP(4-) [cytosol] + coenzyme A(4-) [cytosol] + hydron [periplasm] + hexadecanoate [periplasm] → adenosine 5'-monophosphate(2-) [cytosol] + hydron [cytosol] + palmitoyl-CoA(4-) [cytosol] + diphosphate(3-) [cytosol] | several | - | OLBINIAE_02218 or OLBINIAE_02116 | -
fatty-acid-CoA thioesterase (hexadecanoate) | H2O + palmitoyl-CoA(4-) → coenzyme A(4-) + hydron + hexadecanoate | cytosol | 3.1.2.2, 3.1.2.22 | OLBINIAE_03704 | -
fatty-acid-CoA ligase (octadecanoate transport via vectoral Co-A coupling) | ATP(4-) [cytosol] + coenzyme A(4-) [cytosol] + hydron [periplasm] + octadecanoate [periplasm] → adenosine 5'-monophosphate(2-) [cytosol] + hydron [cytosol] + diphosphate(3-) [cytosol] + stearoyl-CoA(4-) [cytosol] | several | - | OLBINIAE_02218 or OLBINIAE_02116 | -
fatty-acid-CoA thioesterase (octadecanoate) | H2O + stearoyl-CoA(4-) → coenzyme A(4-) + hydron + octadecanoate | cytosol | 3.1.2.2 | OLBINIAE_03704 | -
fatty-acid-CoA ligase (octanoate transport via vectoral Co-A coupling) | ATP(4-) [cytosol] + coenzyme A(4-) [cytosol] + hydron [periplasm] + octanoate [periplasm] → adenosine 5'-monophosphate(2-) [cytosol] + hydron [cytosol] + octanoyl-CoA(4-) [cytosol] + diphosphate(3-) [cytosol] | several | - | OLBINIAE_02116 or OLBINIAE_02218 | -
fatty-acid-CoA thioesterase (octanoate) | H2O + octanoyl-CoA(4-) → coenzyme A(4-) + hydron + octanoate | cytosol | - | OLBINIAE_03704 | -
fatty-acid-CoA ligase (hexanoate transport via vectoral Co-A coupling) | ATP(4-) [cytosol] + coenzyme A(4-) [cytosol] + hydron [periplasm] + hexanoate [periplasm] → adenosine 5'-monophosphate(2-) [cytosol] + hydron [cytosol] + hexanoyl-CoA(4-) [cytosol] + diphosphate(3-) [cytosol] | several | - | OLBINIAE_02116 or OLBINIAE_02218 | -
fatty-acid-CoA thioesterase (hexanoate) | H2O + hexanoyl-CoA(4-) → coenzyme A(4-) + hydron + hexanoate | cytosol | - | OLBINIAE_03704 | -
fatty-acid-CoA ligase (decanoate transport via vectoral Co-A coupling) | ATP(4-) [cytosol] + coenzyme A(4-) [cytosol] + decanoate [periplasm] + hydron [periplasm] → adenosine 5'-monophosphate(2-) [cytosol] + decanoyl-CoA(4-) [cytosol] + hydron [cytosol] + diphosphate(3-) [cytosol] | several | - | OLBINIAE_02116 or OLBINIAE_02218 | -
fatty-acid-CoA thioesterase (decanoate) | decanoyl-CoA(4-) + H2O → coenzyme A(4-) + decanoate + hydron | cytosol | 3.1.2.2 | OLBINIAE_03704 | -
fatty-acid-CoA ligase (dodecanoate transport via vectoral Co-A coupling) | ATP(4-) [cytosol] + coenzyme A(4-) [cytosol] + dodecanoate [periplasm] + hydron [periplasm] → adenosine 5'-monophosphate(2-) [cytosol] + lauroyl-CoA(4-) [cytosol] + hydron [cytosol] + diphosphate(3-) [cytosol] | several | - | OLBINIAE_02218 or OLBINIAE_02116 | -
fatty-acid-CoA thioesterase (dodecanoate) | lauroyl-CoA(4-) + H2O → coenzyme A(4-) + dodecanoate + hydron | cytosol | 3.1.2.2 | OLBINIAE_03704 | -
fatty-acid-CoA ligase (tetradecanoate transport via vectoral Co-A coupling) | ATP(4-) [cytosol] + coenzyme A(4-) [cytosol] + hydron [periplasm] + tetradecanoate [periplasm] → adenosine 5'-monophosphate(2-) [cytosol] + hydron [cytosol] + diphosphate(3-) [cytosol] + myristoyl-CoA(4-) [cytosol] | several | - | OLBINIAE_02218 or OLBINIAE_02116 | -
fatty-acid-CoA thioesterase (tetradecanoate) | H2O + myristoyl-CoA(4-) → coenzyme A(4-) + hydron + tetradecanoate | cytosol | 3.1.2.2 | OLBINIAE_03704 | -
fatty-acid-CoA ligase (octadecenoate transport via vectoral Co-A coupling) | ATP(4-) [cytosol] + coenzyme A(4-) [cytosol] + hydron [periplasm] + oleate [periplasm] → adenosine 5'-monophosphate(2-) [cytosol] + hydron [cytosol] + oleoyl-CoA(4-) [cytosol] + diphosphate(3-) [cytosol] | several | - | OLBINIAE_02116 or OLBINIAE_02218 | -
fatty-acid-CoA thioesterase (octadecenoate) | H2O + oleoyl-CoA(4-) → coenzyme A(4-) + hydron + oleate | cytosol | - | OLBINIAE_03704 | -
fatty-acid-CoA ligase (tetradecenoate transport via vectoral Co-A coupling) | ATP(4-) [cytosol] + coenzyme A(4-) [cytosol] + hydron [periplasm] + myristoleate [periplasm] → adenosine 5'-monophosphate(2-) [cytosol] + hydron [cytosol] + diphosphate(3-) [cytosol] + (9Z)-myristoleoyl-CoA(4-) [cytosol] | several | - | OLBINIAE_02218 or OLBINIAE_02116 | -
fatty-acid-CoA thioesterase (tetradecenoate) | H2O + (9Z)-myristoleoyl-CoA(4-) → coenzyme A(4-) + hydron + myristoleate | cytosol | - | OLBINIAE_03704 | -
fatty-acid-CoA ligase (hexadecenoate transport via vectoral Co-A coupling) | ATP(4-) [cytosol] + coenzyme A(4-) [cytosol] + hydron [periplasm] + palmitoleate [periplasm] → adenosine 5'-monophosphate(2-) [cytosol] + hydron [cytosol] + palmitoleoyl-CoA(4-) [cytosol] + diphosphate(3-) [cytosol] | several | - | OLBINIAE_02116 or OLBINIAE_02218 | -
fatty-acid-CoA thioesterase (hexadecenoate) | H2O + palmitoleoyl-CoA(4-) → coenzyme A(4-) + hydron + palmitoleate | cytosol | - | OLBINIAE_03704 | -
glutamine-fructose-6-phosphate transaminase | beta-D-fructofuranose 6-phosphate(2-) + L-glutamine → alpha-D-glucosamine 6-phosphate(1-) + L-glutamate(1-) | cytosol | 2.6.1.16 | OLBINIAE_05055 | -
Ethanolamine ammonia-lyase | ethanolaminium(1+) → acetaldehyde + ammonium | cytosol | 4.3.1.7 | OLBINIAE_01432 and OLBINIAE_01433 | -
myo-inositol 1-phosphatase | H2O + 1D-myo-inositol 1-phosphate(2-) → myo-inositol + phosphate | cytosol | 3.1.3.25 | OLBINIAE_01342 | -
undecaprenyl-diphosphatase | H2O + ditrans,polycis-undecaprenyl diphosphate(3-) → hydron + phosphate + ditrans,polycis-undecaprenyl phosphate(2-) | cytosol | - | OLBINIAE_03210 or OLBINIAE_02621 or OLBINIAE_00685 | -
undecaprenyl-diphosphatase (periplasm) | H2O + ditrans,polycis-undecaprenyl diphosphate(3-) → hydron + phosphate + ditrans,polycis-undecaprenyl phosphate(2-) | periplasm | - | OLBINIAE_02621 or OLBINIAE_00685 or OLBINIAE_03210 | -
5-keto-4-deoxyuronate isomerase | 5-dehydro-4-deoxy-D-glucuronate → 3-deoxy-D-glycero-hexo-2,5-diulosonate | cytosol | - | OLBINIAE_01026 | -
UDPgalactopyranose mutase | UDP-alpha-D-galactose(2-) → UDP-alpha-D-galactofuranose(2-) | cytosol | 5.4.99.9 | GAP | -

Genes: OLBINIAE_00570, OLBINIAE_05054, OLBINIAE_04815, OLBINIAE_05002, OLBINIAE_01875, OLBINIAE_00792, OLBINIAE_04999, OLBINIAE_05000, OLBINIAE_00790, OLBINIAE_00785, OLBINIAE_04810, OLBINIAE_04105, OLBINIAE_04102, OLBINIAE_01885, OLBINIAE_04107, OLBINIAE_04101, OLBINIAE_04104, OLBINIAE_04106, OLBINIAE_05055, OLBINIAE_01432, OLBINIAE_01433, OLBINIAE_01888, OLBINIAE_01342, OLBINIAE_00786, OLBINIAE_05001, OLBINIAE_04993, OLBINIAE_05004, OLBINIAE_02218, OLBINIAE_02116, OLBINIAE_03210, OLBINIAE_02621, OLBINIAE_00685, OLBINIAE_03704, OLBINIAE_01876, OLBINIAE_03776, OLBINIAE_04100, OLBINIAE_01026, OLBINIAE_01415, OLBINIAE_01880, GAP

Subsystem: Cell Envelope Biosynthesis